bin71.mdl (vicru93/Community-scale-metabolic-modelling-in-AD): Lysine biosynthesis
Organism: an organism or community that the file does not name
13 reactions and 22 genes.
The model file names no subsystems; reactions are grouped by the subsystem or pathway that their identifiers have in BiGG, VMH, KEGG or MetaCyc, so a group may be only a fragment of its pathway.

reaction | equation | compartment | EC | gene rule | PMID
N-Succinyl-LL-2,6-diaminoheptanedioate amidohydrolase | H2O + N-Succinyl-L-2,6-diaminopimelate <-> Succinate + LL-2,6-Diaminopimelate | cytosol | 3.5.1.18 | bin71_SPAdes_re-assembly_contigs.fa_assembly.RAST.CDS.2185 and bin71_SPAdes_re-assembly_contigs.fa_assembly.RAST.CDS.2185_mRNA and bin71_SPAdes_re-assembly_contigs.fa_assembly.RAST.CDS.808_mRNA and bin71_SPAdes_re-assembly_contigs.fa_assembly.RAST.CDS.808 | -
LL-2,6-Diaminoheptanedioate 2-epimerase | LL-2,6-Diaminopimelate <-> meso-2,6-Diaminopimelate | cytosol | 5.1.1.7 | bin71_SPAdes_re-assembly_contigs.fa_assembly.RAST.CDS.1482 and bin71_SPAdes_re-assembly_contigs.fa_assembly.RAST.CDS.1482_mRNA | -
UDP-N-acetylmuramoyl-L-alanyl-D-glutamate:(L)-meso-2,6-diaminoheptanedioate gamma-ligase (ADP-forming) | ATP + meso-2,6-Diaminopimelate + UDP-N-acetylmuramoyl-L-alanyl-D-glutamate -> ADP + Phosphate + H+ + UDP-N-acetylmuramoyl-L-alanyl-D-gamma-glutamyl-meso-2-6-diaminopimelate | cytosol | 6.3.2.13 | bin71_SPAdes_re-assembly_contigs.fa_assembly.RAST.CDS.187 and bin71_SPAdes_re-assembly_contigs.fa_assembly.RAST.CDS.187_mRNA | -
UDP-N-acetylmuramoyl-L-alanyl-D-glutamyl-meso-2,6-diaminoheptanedioate:D-alanyl-D-alanine ligase(ADP-forming) | ATP + Ala-Ala + UDP-N-acetylmuramoyl-L-alanyl-D-gamma-glutamyl-meso-2-6-diaminopimelate -> ADP + Phosphate + H+ + UDP-N-acetylmuramoyl-L-alanyl-D-glutamyl-6-carboxy-L-lysyl-D-alanyl- D-alanine | cytosol | 6.3.2.10, 6.3.2.15 | bin71_SPAdes_re-assembly_contigs.fa_assembly.RAST.CDS.2006_mRNA and bin71_SPAdes_re-assembly_contigs.fa_assembly.RAST.CDS.2006 | -
meso-2,6-diaminoheptanedioate carboxy-lyase (L-lysine-forming) | H+ + meso-2,6-Diaminopimelate -> CO2 + L-Lysine | cytosol | 4.1.1.20 | bin71_SPAdes_re-assembly_contigs.fa_assembly.RAST.CDS.73 and bin71_SPAdes_re-assembly_contigs.fa_assembly.RAST.CDS.73_mRNA | -
N6-Acetyl-LL-2,6-diaminoheptanedioate amidohydrolase | H2O + N-acetyl-LL-2,6-diaminopimelate <-> Acetate + LL-2,6-Diaminopimelate | cytosol | 3.5.1.47 | bin71_SPAdes_re-assembly_contigs.fa_assembly.RAST.CDS.1434_mRNA and bin71_SPAdes_re-assembly_contigs.fa_assembly.RAST.CDS.1434 | -
L-aspartate-4-semialdehyde hydro-lyase [adding pyruvate and cyclizing; (2S,4S)-4-hydroxy-2,3,4,5-tetrahydrodipicolinate-forming] | Pyruvate + L-Aspartate4-semialdehyde -> H2O + H+ + (2S,4S)-4-Hydroxy-2,3,4,5-tetrahydrodipicolinate | cytosol | 4.3.3.7 | bin71_SPAdes_re-assembly_contigs.fa_assembly.RAST.CDS.459 and bin71_SPAdes_re-assembly_contigs.fa_assembly.RAST.CDS.1435 and bin71_SPAdes_re-assembly_contigs.fa_assembly.RAST.CDS.1435_mRNA and bin71_SPAdes_re-assembly_contigs.fa_assembly.RAST.CDS.459_mRNA | -
2,3,4,5-tetrahydrodipicolinate:NADP+ 4-oxidoreductase | H2O + NADP + tetrahydrodipicolinate <-> NADPH + H+ + (2S,4S)-4-Hydroxy-2,3,4,5-tetrahydrodipicolinate | cytosol | - | bin71_SPAdes_re-assembly_contigs.fa_assembly.RAST.CDS.1436 and bin71_SPAdes_re-assembly_contigs.fa_assembly.RAST.CDS.1436_mRNA | -
2,3,4,5-tetrahydrodipicolinate:NAD+ 4-oxidoreductase | H2O + NAD + tetrahydrodipicolinate <-> NADH + H+ + (2S,4S)-4-Hydroxy-2,3,4,5-tetrahydrodipicolinate | cytosol | 1.17.1.8 | bin71_SPAdes_re-assembly_contigs.fa_assembly.RAST.CDS.1436 and bin71_SPAdes_re-assembly_contigs.fa_assembly.RAST.CDS.1436_mRNA | -
rxn03012 | L-2-Amino-6-oxopimelate -> H2O + H+ + tetrahydrodipicolinate | cytosol | 3.5.99.- | - | -
Acetyl-CoA:L-2,3,4,5-tetrahydrodipicolinate N2-acetyltransferase | H2O + Acetyl-CoA + tetrahydrodipicolinate -> CoA + L-2-Acetamido-6-oxopimelate | cytosol | 2.3.1.89 | bin71_SPAdes_re-assembly_contigs.fa_assembly.RAST.CDS.1437_mRNA and bin71_SPAdes_re-assembly_contigs.fa_assembly.RAST.CDS.1437 | -
Acetyl-L,L-diaminopimelate aminotransferase | L-Glutamate + L-2-Acetamido-6-oxopimelate -> 2-Oxoglutarate + N-acetyl-LL-2,6-diaminopimelate | cytosol | 2.6.1.- | - | -
2,3,4,5-Tetrahydrodipicolinate:NADP+ oxidoreductase | NADP + tetrahydrodipicolinate <-> NADPH + H+ + Dihydrodipicolinate | cytosol | 1.3.1.26 | bin71_SPAdes_re-assembly_contigs.fa_assembly.RAST.CDS.1436 and bin71_SPAdes_re-assembly_contigs.fa_assembly.RAST.CDS.1436_mRNA | -